Model Exported from COBRA Toolbox (emilpaulitz/PCM): MetaCyc:pyrimidine ribonucleotides interconversion
Organism: an organism or community that the file does not name
6 reactions and 2 genes.

- Adenosine 5-triphosphate + Uridine diphosphate + 0.00284732 prot_G01411 -> Adenosine 5-diphosphate + Uridine triphosphate in the chloroplast. ATP:UDP phosphotransferase (EC 2.7.4.6), encoded by ATShahdara_5G61810.
- Adenosine 5-diphosphate + Uridine diphosphate + 1.17539 prot_Q9LSA9 -> Adenosine 5-triphosphate + Uridine 5-phosphate in the chloroplast. ATP:UMP phosphotransferase (reversible) (EC 2.7.4.14, 2.7.4.22), encoded by At3g18680.
- Adenosine 5-triphosphate + Uridine 5-phosphate + 1.17539 prot_Q9LSA9 -> Adenosine 5-diphosphate + Uridine diphosphate in the chloroplast. ATP:UMP phosphotransferase (EC 2.7.4.14, 2.7.4.22), encoded by At3g18680.
- Adenosine 5-diphosphate + CDP + 0.447731 prot_standard -> Adenosine 5-triphosphate + Cytidine 5-monophosphate in the chloroplast. ATP:CMP phosphotransferase (reversible) (EC 2.7.4.14, 2.7.4.25), no gene assigned. Imported from aragem model, gpr from Uniprot
- Adenosine 5-triphosphate + Cytidine 5-monophosphate + 0.447731 prot_standard -> Adenosine 5-diphosphate + CDP in the chloroplast. ATP:CMP phosphotransferase (EC 2.7.4.14, 2.7.4.25), no gene assigned. Imported from aragem model, gpr from Uniprot
- Adenosine 5-triphosphate + CDP + 0.00284732 prot_G01411 -> Adenosine 5-diphosphate + Cytidine triphosphate in the chloroplast. ATP:CDP phosphotransferase (EC 2.7.4.6), encoded by ATShahdara_5G61810.

Genes: ATShahdara_5G61810, At3g18680